Lactobacillus_johnsonii_MAG_01_testmultiplegenomes (TheMEMOLab/SalmonMicrobialGenomeAtlas_SMGA): CoA synthesis
Organism: Lactobacillus johnsonii
8 reactions and 5 genes.

1. acyl-carrier protein synthase, EC 2.7.8.7
   apoprotein + CoA -> acyl carrier protein + H+ + adenosine 3,5-bismonophosphate(4-)  (cytosol)
   Genes: Lactobacillus_johnsonii_MAG_01__testmultiplegenomes.RAST.CDS.410

2. 2 dehydropantoate 2 reductase
   2-Dehydropantoate + H+ + NADPH <-> NADP+ + (R)-Pantoate  (cytosol)
   Genes: Lactobacillus_johnsonii_MAG_01__testmultiplegenomes.RAST.CDS.785

3. Pantothenate Kinase, EC 2.7.1.33
   ATP + (R)-Pantothenate -> D-4-Phosphopantothenate + ADP + H+  (cytosol)

4. Phosphopantothenate-Cysteine Ligase, EC 6.3.2, 6.3.2.5
   D-4-Phosphopantothenate + ATP + L-cysteine -> N-((R)-4-Phosphopantothenoyl)-L-cysteine + AMP + H+ + Diphosphate  (cytosol)
   Genes: Lactobacillus_johnsonii_MAG_01__testmultiplegenomes.RAST.CDS.598

5. Phosphopantothenoylcysteine Decarboxylase, EC 4.1.1.36
   N-((R)-4-Phosphopantothenoyl)-L-cysteine + H+ -> CO2 + Pantetheine 4-phosphate  (cytosol)
   Genes: Lactobacillus_johnsonii_MAG_01__testmultiplegenomes.RAST.CDS.598

6. Phosphopantetheine Adenylyltransferase (Ec 2.7.7.3)
   ATP + H+ + Pantetheine 4-phosphate -> Dephospho-CoA + Diphosphate  (cytosol)
   Genes: Lactobacillus_johnsonii_MAG_01__testmultiplegenomes.RAST.CDS.702

7. Dephospho Coenzyme A Kinase, EC 2.7.1.24
   ATP + Dephospho-CoA -> ADP + CoA + H+  (cytosol)
   Genes: Lactobacillus_johnsonii_MAG_01__testmultiplegenomes.RAST.CDS.461

8. (R)-4-Phosphopantothenate:L-Cysteine Ligase Ec:6.3.2.5
   D-4-Phosphopantothenate + CTP + L-cysteine -> N-((R)-4-Phosphopantothenoyl)-L-cysteine + CMP + H+ + Diphosphate  (cytosol)
   Genes: Lactobacillus_johnsonii_MAG_01__testmultiplegenomes.RAST.CDS.598